A KEGG organism pathway
Organism: Phreatobacter aquaticus (Prokaryotes > Bacteria > Alphaproteobacteria > Phreatobacter)
Projected from a reference pathway through KEGG orthologs, so not all of it need apply to this organism.
Only part of this genome's gene assignments is listed here. (part 2 of 8)

Reaction sequence 6
6. N-Succinyl-2-L-amino-6-oxoheptanedioate <=> N-Succinyl-LL-2,6-diaminoheptanedioate. N-Succinyl-LL-2,6-diaminoheptanedioate + 2-Oxoglutarate <=> N-Succinyl-2-L-amino-6-oxoheptanedioate + L-Glutamate (R04475, EC 2.6.1.17). Catalysed by acetylornithine/N-succinyldiaminopimelate aminotransferase: E8L99_02400; N-succinyldiaminopimelate aminotransferase: E8L99_08020.
7. N-Succinyl-LL-2,6-diaminoheptanedioate <=> LL-2,6-Diaminoheptanedioate. N-Succinyl-LL-2,6-diaminoheptanedioate + H2O <=> Succinate + LL-2,6-Diaminoheptanedioate (R02734, EC 3.5.1.18). Catalysed by succinyl-diaminopimelate desuccinylase: dapE (E8L99_07050).
8. LL-2,6-Diaminoheptanedioate <=> meso-2,6-Diaminoheptanedioate (R02735, EC 5.1.1.7). Catalysed by diaminopimelate epimerase: E8L99_03625.
9. meso-2,6-Diaminoheptanedioate <=> L-Lysine. meso-2,6-Diaminoheptanedioate <=> L-Lysine + CO2 (R00451, EC 4.1.1.20). Catalysed by diaminopimelate decarboxylase: lysA (E8L99_04205), E8L99_19925.

Reaction sequence 7 (genes listed for only part of it)
1. L-Aspartate <=> 4-Phospho-L-aspartate. Reaction R00480 (E8L99_03885), as in step 1 of reaction sequence 6.
2. 4-Phospho-L-aspartate <=> L-Aspartate 4-semialdehyde. Reaction R02291 (E8L99_04240), as in step 2 of reaction sequence 6.
3. L-Aspartate 4-semialdehyde <=> L-Homoserine. L-Homoserine + NAD+ <=> L-Aspartate 4-semialdehyde + NADH + H+ (R01773, EC 1.1.1.3). Catalysed by homoserine dehydrogenase: E8L99_18565. Alternatively: L-Homoserine + NADP+ <=> L-Aspartate 4-semialdehyde + NADPH + H+ (R01775, EC 1.1.1.3). Catalysed by homoserine dehydrogenase: E8L99_18565.
4. L-Homoserine <=> O-Succinyl-L-homoserine. Succinyl-CoA + L-Homoserine <=> CoA + O-Succinyl-L-homoserine (R01777, EC 2.3.1.46). Catalysed by homoserine O-acetyltransferase/O-succinyltransferase: E8L99_04065, E8L99_05185, E8L99_05395.
5. O-Succinyl-L-homoserine <=> L-Cystathionine. O-Succinyl-L-homoserine + L-Cysteine <=> L-Cystathionine + Succinate (R03260, EC 2.5.1.48). Catalysed by cystathionine gamma-synthase: E8L99_03230.
6. From the product of step 3: L-Homoserine <=> O-Phospho-L-homoserine. ATP + L-Homoserine <=> ADP + O-Phospho-L-homoserine (R01771, EC 2.7.1.39). Catalysed by homoserine kinase type II: E8L99_22745.
7. O-Phospho-L-homoserine <=> L-Cystathionine. Reaction R13363.
8. L-Cystathionine <=> L-Homocysteine. L-Cystathionine + H2O <=> L-Homocysteine + Ammonia + Pyruvate (R01286, EC 4.4.1.13). Catalysed by cysteine-S-conjugate beta-lyase: metC (E8L99_02645), metC (E8L99_16410); cysteine-S-conjugate beta-lyase: E8L99_01195.
9. L-Homocysteine <=> L-Methionine. 5-Methyltetrahydrofolate + L-Homocysteine <=> Tetrahydrofolate + L-Methionine (R00946, EC 2.1.1.13). Catalysed by 5-methyltetrahydrofolate--homocysteine methyltransferase: metH (E8L99_21965). Alternatively: 5-Methyltetrahydropteroyltri-L-glutamate + L-Homocysteine <=> Tetrahydropteroyltri-L-glutamate + L-Methionine (R04405, EC 2.1.1.14). Catalysed by 5-methyltetrahydropteroyltriglutamate--homocysteine methyltransferase: metE (E8L99_15045).

Reaction sequence 8
1. ADP <=> dADP. dADP + Thioredoxin disulfide + H2O <=> Thioredoxin + ADP (R02017, EC 1.17.4.1). Catalysed by ribonucleoside-diphosphate reductase alpha chain: E8L99_14315, E8L99_15040; ribonucleoside-diphosphate reductase beta chain: E8L99_15035.
2. dADP <=> dATP. ATP + dADP <=> ADP + dATP (R01137, EC 2.7.4.6). Catalysed by nucleoside-diphosphate kinase: E8L99_15295.
3. New starting compound: GDP <=> dGDP. dGDP + Thioredoxin disulfide + H2O <=> GDP + Thioredoxin (R02019, EC 1.17.4.1). Catalysed by ribonucleoside-diphosphate reductase alpha chain: E8L99_14315, E8L99_15040; ribonucleoside-diphosphate reductase beta chain: E8L99_15035.
4. dGDP <=> dGTP. ATP + dGDP <=> ADP + dGTP (R01857, EC 2.7.4.6). Catalysed by nucleoside-diphosphate kinase: E8L99_15295.
5. New starting compound: CDP <=> dCDP. dCDP + Thioredoxin disulfide + H2O <=> Thioredoxin + CDP (R02024, EC 1.17.4.1). Catalysed by ribonucleoside-diphosphate reductase alpha chain: E8L99_14315, E8L99_15040; ribonucleoside-diphosphate reductase beta chain: E8L99_15035.
6. dCDP <=> dCTP. ATP + dCDP <=> ADP + dCTP (R02326, EC 2.7.4.6). Catalysed by nucleoside-diphosphate kinase: E8L99_15295.
7. New starting compound: UDP <=> dUDP. dUDP + Thioredoxin disulfide + H2O <=> Thioredoxin + UDP (R02018, EC 1.17.4.1). Catalysed by ribonucleoside-diphosphate reductase alpha chain: E8L99_14315, E8L99_15040; ribonucleoside-diphosphate reductase beta chain: E8L99_15035.
8. dUDP <=> dUTP. ATP + dUDP <=> ADP + dUTP (R02331, EC 2.7.4.6). Catalysed by nucleoside-diphosphate kinase: E8L99_15295.

Reaction sequence 9
1. Oxaloacetate <=> Phosphoenolpyruvate. ATP + Oxaloacetate <=> ADP + Phosphoenolpyruvate + CO2 (R00341, EC 4.1.1.49). Catalysed by phosphoenolpyruvate carboxykinase (ATP): E8L99_03115.
2. Phosphoenolpyruvate <=> 2-Phospho-D-glycerate. 2-Phospho-D-glycerate <=> Phosphoenolpyruvate + H2O (R00658, EC 4.2.1.11). Catalysed by enolase 1/2/3: E8L99_17430.
3. 2-Phospho-D-glycerate <=> 3-Phospho-D-glycerate (R01518, EC 5.4.2.11). Catalysed by 2,3-bisphosphoglycerate-dependent phosphoglycerate mutase: E8L99_02460; 2,3-bisphosphoglycerate-dependent phosphoglycerate mutase: E8L99_12455.
4. 3-Phospho-D-glycerate <=> 3-Phospho-D-glyceroyl phosphate. ATP + 3-Phospho-D-glycerate <=> ADP + 3-Phospho-D-glyceroyl phosphate (R01512, EC 2.7.2.3). Catalysed by phosphoglycerate kinase: E8L99_13775.
5. 3-Phospho-D-glyceroyl phosphate <=> D-Glyceraldehyde 3-phosphate. D-Glyceraldehyde 3-phosphate + Orthophosphate + NAD+ <=> 3-Phospho-D-glyceroyl phosphate + NADH + H+ (R01061, EC 1.2.1.12). Catalysed by glyceraldehyde 3-phosphate dehydrogenase (phosphorylating): gap (E8L99_13770).
6. D-Glyceraldehyde 3-phosphate <=> Glycerone phosphate (R01015, EC 5.3.1.1). Catalysed by triosephosphate isomerase (TIM): E8L99_18810.
7. Glycerone phosphate + D-Glyceraldehyde 3-phosphate <=> D-Fructose 1,6-bisphosphate. D-Fructose 1,6-bisphosphate <=> Glycerone phosphate + D-Glyceraldehyde 3-phosphate (R01068, EC 4.1.2.13). Catalysed by fructose-bisphosphate aldolase, class II: E8L99_13785.
8. D-Fructose 1,6-bisphosphate <=> D-Fructose 6-phosphate. D-Fructose 1,6-bisphosphate + H2O <=> D-Fructose 6-phosphate + Orthophosphate (R00762, EC 3.1.3.11). Catalysed by fructose-1,6-bisphosphatase II / sedoheptulose-1,7-bisphosphatase: glpX (E8L99_18560).

Reaction sequence 10
1. Phosphoenolpyruvate + D-Erythrose 4-phosphate <=> 2-Dehydro-3-deoxy-D-arabino-heptonate 7-phosphate. Phosphoenolpyruvate + D-Erythrose 4-phosphate + H2O <=> 2-Dehydro-3-deoxy-D-arabino-heptonate 7-phosphate + Orthophosphate (R01826, EC 2.5.1.54). Catalysed by 3-deoxy-7-phosphoheptulonate synthase: E8L99_08650.
2. 2-Dehydro-3-deoxy-D-arabino-heptonate 7-phosphate <=> 3-Dehydroquinate. 2-Dehydro-3-deoxy-D-arabino-heptonate 7-phosphate <=> 3-Dehydroquinate + Orthophosphate (R03083, EC 4.2.3.4). Catalysed by 3-dehydroquinate synthase: E8L99_02860.
3. 3-Dehydroquinate <=> 3-Dehydroshikimate. 3-Dehydroquinate <=> 3-Dehydroshikimate + H2O (R03084, EC 4.2.1.10). Catalysed by 3-dehydroquinate dehydratase II: aroQ (E8L99_16070), E8L99_20210.
4. 3-Dehydroshikimate <=> Shikimate. Shikimate + NADP+ <=> 3-Dehydroshikimate + NADPH + H+ (R02413, EC 1.1.1.25). Catalysed by shikimate dehydrogenase: E8L99_05595.
5. Shikimate <=> Shikimate 3-phosphate. ATP + Shikimate <=> ADP + Shikimate 3-phosphate (R02412, EC 2.7.1.71). Catalysed by shikimate kinase: E8L99_02855.
6. Shikimate 3-phosphate <=> 5-O-(1-Carboxyvinyl)-3-phosphoshikimate. Phosphoenolpyruvate + Shikimate 3-phosphate <=> Orthophosphate + 5-O-(1-Carboxyvinyl)-3-phosphoshikimate (R03460, EC 2.5.1.19). Catalysed by 3-phosphoshikimate 1-carboxyvinyltransferase: aroA (E8L99_03330).
7. 5-O-(1-Carboxyvinyl)-3-phosphoshikimate <=> Chorismate. 5-O-(1-Carboxyvinyl)-3-phosphoshikimate <=> Chorismate + Orthophosphate (R01714, EC 4.2.3.5). Catalysed by chorismate synthase: aroC (E8L99_11740).

Reaction sequence 11
1. Oxaloacetate + Acetyl-CoA <=> Citrate. Citrate + CoA <=> Acetyl-CoA + H2O + Oxaloacetate (R00351, EC 2.3.3.1). Catalysed by citrate synthase: gltA (E8L99_17905), E8L99_23315, E8L99_23320.
2. Citrate <=> Isocitrate. Citrate <=> cis-Aconitate + H2O (R01325, EC 4.2.1.3). Catalysed by aconitate hydratase: acnA (E8L99_03795). Then: Isocitrate <=> cis-Aconitate + H2O (R01900, EC 4.2.1.3). Catalysed by aconitate hydratase: acnA. Alternatively: Citrate <=> Isocitrate (R01324, EC 4.2.1.3). Catalysed by aconitate hydratase: acnA.
3. Isocitrate <=> 2-Oxoglutarate. Isocitrate + NADP+ <=> Oxalosuccinate + NADPH + H+ (R01899, EC 1.1.1.42). Catalysed by isocitrate dehydrogenase: E8L99_20805. Then: Oxalosuccinate <=> 2-Oxoglutarate + CO2 (R00268, EC 1.1.1.42). Catalysed by isocitrate dehydrogenase: E8L99_20805. Alternatively: Isocitrate + NADP+ <=> 2-Oxoglutarate + CO2 + NADPH + H+ (R00267, EC 1.1.1.42). Catalysed by isocitrate dehydrogenase: E8L99_20805.

Reaction sequence 12
1. D-Fructose 6-phosphate <=> D-Glucosamine 6-phosphate. L-Glutamine + D-Fructose 6-phosphate <=> L-Glutamate + D-Glucosamine 6-phosphate (R00768, EC 2.6.1.16). Catalysed by glutamine---fructose-6-phosphate transaminase (isomerizing): glmS (E8L99_18750).
2. D-Glucosamine 6-phosphate <=> alpha-D-Glucosamine 1-phosphate. alpha-D-Glucosamine 1-phosphate <=> D-Glucosamine 6-phosphate (R02060, EC 5.4.2.10). Catalysed by phosphoglucosamine mutase: E8L99_23080.
3. alpha-D-Glucosamine 1-phosphate <=> N-Acetyl-alpha-D-glucosamine 1-phosphate. Acetyl-CoA + alpha-D-Glucosamine 1-phosphate <=> CoA + N-Acetyl-alpha-D-glucosamine 1-phosphate (R05332, EC 2.3.1.157). Catalysed by bifunctional UDP-N-acetylglucosamine pyrophosphorylase / glucosamine-1-phosphate N-acetyltransferase: glmU (E8L99_18760).
4. N-Acetyl-alpha-D-glucosamine 1-phosphate <=> UDP-N-acetyl-alpha-D-glucosamine. UTP + N-Acetyl-alpha-D-glucosamine 1-phosphate <=> Diphosphate + UDP-N-acetyl-alpha-D-glucosamine (R00416, EC 2.7.7.23). Catalysed by bifunctional UDP-N-acetylglucosamine pyrophosphorylase / glucosamine-1-phosphate N-acetyltransferase: glmU.
5. UDP-N-acetyl-alpha-D-glucosamine <=> UDP-N-acetyl-3-(1-carboxyvinyl)-D-glucosamine. Phosphoenolpyruvate + UDP-N-acetyl-alpha-D-glucosamine <=> UDP-N-acetyl-3-(1-carboxyvinyl)-D-glucosamine + Orthophosphate (R00660, EC 2.5.1.7). Catalysed by UDP-N-acetylglucosamine 1-carboxyvinyltransferase: murA (E8L99_07190).
6. UDP-N-acetyl-3-(1-carboxyvinyl)-D-glucosamine <=> UDP-N-acetylmuramate. UDP-N-acetylmuramate + NAD+ <=> UDP-N-acetyl-3-(1-carboxyvinyl)-D-glucosamine + NADH + H+ (R03191, EC 1.3.1.98). Catalysed by UDP-N-acetylmuramate dehydrogenase: murB (E8L99_10140). Alternatively: UDP-N-acetylmuramate + NADP+ <=> UDP-N-acetyl-3-(1-carboxyvinyl)-D-glucosamine + NADPH + H+ (R03192, EC 1.3.1.98). Catalysed by UDP-N-acetylmuramate dehydrogenase: murB.

Reaction sequence 13
1. Chorismate <=> Anthranilate. Chorismate + Ammonia <=> Anthranilate + Pyruvate + H2O (R00985, EC 4.1.3.27). Catalysed by anthranilate synthase component I: E8L99_18820; anthranilate synthase component II: E8L99_18825. Alternatively: Chorismate + L-Glutamine <=> Anthranilate + Pyruvate + L-Glutamate (R00986, EC 4.1.3.27). Catalysed by anthranilate synthase component I: E8L99_18820; anthranilate synthase component II: E8L99_18825.
2. Anthranilate <=> N-(5-Phospho-D-ribosyl)anthranilate. N-(5-Phospho-D-ribosyl)anthranilate + Diphosphate <=> Anthranilate + 5-Phospho-alpha-D-ribose 1-diphosphate (R01073, EC 2.4.2.18). Catalysed by anthranilate phosphoribosyltransferase: trpD (E8L99_18830).
3. N-(5-Phospho-D-ribosyl)anthranilate <=> 1-(2-Carboxyphenylamino)-1-deoxy-D-ribulose 5-phosphate (R03509, EC 5.3.1.24). Catalysed by phosphoribosylanthranilate isomerase: E8L99_05830, E8L99_13660.
4. 1-(2-Carboxyphenylamino)-1-deoxy-D-ribulose 5-phosphate <=> Indoleglycerol phosphate. 1-(2-Carboxyphenylamino)-1-deoxy-D-ribulose 5-phosphate <=> Indoleglycerol phosphate + CO2 + H2O (R03508, EC 4.1.1.48). Catalysed by indole-3-glycerol phosphate synthase: trpC (E8L99_18835).
5. Indoleglycerol phosphate <=> L-Tryptophan. L-Serine + Indoleglycerol phosphate <=> L-Tryptophan + D-Glyceraldehyde 3-phosphate + H2O (R02722, EC 4.2.1.20). Catalysed by tryptophan synthase alpha chain: E8L99_13650; tryptophan synthase beta chain: trpB (E8L99_13655).

Reaction sequence 14
1. L-Glutamate <=> N-Acetyl-L-glutamate. Acetyl-CoA + L-Glutamate <=> CoA + N-Acetyl-L-glutamate (R00259, EC 2.3.1.1). Catalysed by glutamate N-acetyltransferase / amino-acid N-acetyltransferase: argJ (E8L99_03705).
2. N-Acetyl-L-glutamate <=> N-Acetyl-L-glutamate 5-phosphate. ATP + N-Acetyl-L-glutamate <=> ADP + N-Acetyl-L-glutamate 5-phosphate (R02649, EC 2.7.2.8). Catalysed by acetylglutamate kinase: argB (E8L99_06355).
3. N-Acetyl-L-glutamate 5-phosphate <=> N-Acetyl-L-glutamate 5-semialdehyde. N-Acetyl-L-glutamate 5-semialdehyde + Orthophosphate + NADP+ <=> N-Acetyl-L-glutamate 5-phosphate + NADPH + H+ (R03443, EC 1.2.1.38). Catalysed by N-acetyl-gamma-glutamyl-phosphate reductase: E8L99_18600.
4. N-Acetyl-L-glutamate 5-semialdehyde <=> N-Acetylornithine. N-Acetylornithine + 2-Oxoglutarate <=> N-Acetyl-L-glutamate 5-semialdehyde + L-Glutamate (R02283, EC 2.6.1.11). Catalysed by acetylornithine/N-succinyldiaminopimelate aminotransferase: E8L99_02400.
5. N-Acetylornithine <=> L-Ornithine. N-Acetylornithine + H2O <=> Acetate + L-Ornithine (R00669, EC 3.5.1.16). Catalysed by acetylornithine deacetylase: E8L99_01120, argE (E8L99_03060), argE (E8L99_06125), argE (E8L99_08375), E8L99_13010, E8L99_14615, E8L99_14620. Alternatively: N-Acetylornithine + L-Glutamate <=> L-Ornithine + N-Acetyl-L-glutamate (R02282, EC 2.3.1.35). Catalysed by glutamate N-acetyltransferase / amino-acid N-acetyltransferase: argJ.

Reaction sequence 15
1. UDP <=> dUDP. Reaction R02018 (E8L99_14315, E8L99_15040, E8L99_15035), as in step 7 of reaction sequence 8.
2. dUDP <=> dUTP. Reaction R02331 (E8L99_15295), as in step 8 of reaction sequence 8.
3. dUTP <=> dUMP. dUTP + H2O <=> dUMP + Diphosphate (R02100, EC 3.6.1.23). Catalysed by dUTP diphosphatase: E8L99_08030.
4. dUMP <=> dTMP. dUMP + 5,10-Methylenetetrahydrofolate <=> Dihydrofolate + dTMP (R02101, EC 2.1.1.45). Catalysed by thymidylate synthase: E8L99_09935.
5. dTMP <=> dTDP. ATP + dTMP <=> ADP + dTDP (R02094, EC 2.7.4.9). Catalysed by dTMP kinase: E8L99_17730.
6. dTDP <=> dTTP. ATP + dTDP <=> ADP + dTTP (R02093, EC 2.7.4.6). Catalysed by nucleoside-diphosphate kinase: E8L99_15295.

Reaction sequence 16
1. IMP <=> Xanthosine 5'-phosphate. IMP + NAD+ + H2O <=> Xanthosine 5'-phosphate + NADH + H+ (R01130, EC 1.1.1.205). Catalysed by IMP dehydrogenase: guaB (E8L99_14965).
2. Xanthosine 5'-phosphate <=> GMP. ATP + Xanthosine 5'-phosphate + Ammonia <=> AMP + Diphosphate + GMP (R01230, EC 6.3.5.2). Catalysed by GMP synthase (glutamine-hydrolysing): E8L99_04095, guaA (E8L99_15010). Alternatively: ATP + Xanthosine 5'-phosphate + L-Glutamine + H2O <=> AMP + Diphosphate + GMP + L-Glutamate (R01231, EC 6.3.5.2). Catalysed by GMP synthase (glutamine-hydrolysing): E8L99_04095, guaA.
3. GMP <=> GDP. ATP + GMP <=> ADP + GDP (R00332, EC 2.7.4.8). Catalysed by guanylate kinase: E8L99_15220.
4. GDP <=> GTP. ATP + GDP <=> ADP + GTP (R00330, EC 2.7.4.6). Catalysed by nucleoside-diphosphate kinase: E8L99_15295.

Reaction sequence 17
1. UMP <=> UDP. ATP + UMP <=> ADP + UDP (R00158, EC 2.7.4.22). Catalysed by uridylate kinase: E8L99_17965.
2. UDP <=> UTP. ATP + UDP <=> ADP + UTP (R00156, EC 2.7.4.6). Catalysed by nucleoside-diphosphate kinase: E8L99_15295.
3. UTP <=> CTP. ATP + UTP + Ammonia <=> ADP + Orthophosphate + CTP (R00571, EC 6.3.4.2). Catalysed by CTP synthase: E8L99_18790. Alternatively: ATP + UTP + L-Glutamine + H2O <=> ADP + Orthophosphate + CTP + L-Glutamate (R00573, EC 6.3.4.2). Catalysed by CTP synthase: E8L99_18790.
4. CTP <=> CDP. ATP + CDP <=> ADP + CTP (R00570, EC 2.7.4.6). Catalysed by nucleoside-diphosphate kinase: E8L99_15295.

Reaction sequence 18
1. D-Fructose 6-phosphate + D-Glyceraldehyde 3-phosphate <=> D-Erythrose 4-phosphate + D-Xylulose 5-phosphate (R01067, EC 2.2.1.1). Catalysed by transketolase: E8L99_07840, E8L99_07845, tkt (E8L99_13765).
2. D-Erythrose 4-phosphate + D-Fructose 6-phosphate <=> Sedoheptulose 7-phosphate + D-Glyceraldehyde 3-phosphate. Sedoheptulose 7-phosphate + D-Glyceraldehyde 3-phosphate <=> D-Erythrose 4-phosphate + D-Fructose 6-phosphate (R08575, EC 2.2.1.2). Catalysed by transaldolase: E8L99_21405.
3. Sedoheptulose 7-phosphate + D-Glyceraldehyde 3-phosphate <=> D-Ribose 5-phosphate + D-Xylulose 5-phosphate (R01641, EC 2.2.1.1). Catalysed by transketolase: E8L99_07840, E8L99_07845, tkt.
4. D-Xylulose 5-phosphate <=> D-Ribulose 5-phosphate. D-Ribulose 5-phosphate <=> D-Xylulose 5-phosphate (R01529, EC 5.1.3.1). Catalysed by ribulose-phosphate 3-epimerase: E8L99_20675.
5. D-Ribulose 5-phosphate <=> D-Ribose 5-phosphate. D-Ribose 5-phosphate <=> D-Ribulose 5-phosphate (R01056, EC 5.3.1.6). Catalysed by ribose 5-phosphate isomerase A: rpiA (E8L99_08625).

Reaction sequence 19
1. Pantothenate <=> D-4'-Phosphopantothenate. ATP + Pantothenate <=> ADP + D-4'-Phosphopantothenate (R03018, EC 2.7.1.33). Catalysed by type I pantothenate kinase: E8L99_06185.
2. D-4'-Phosphopantothenate <=> (R)-4'-Phosphopantothenoyl-L-cysteine. CTP + D-4'-Phosphopantothenate + L-Cysteine <=> CMP + Diphosphate + (R)-4'-Phosphopantothenoyl-L-cysteine (R04231, EC 6.3.2.5). Catalysed by phosphopantothenoylcysteine decarboxylase / phosphopantothenate---cysteine ligase: coaBC (E8L99_08035).
3. (R)-4'-Phosphopantothenoyl-L-cysteine <=> Pantetheine 4'-phosphate. (R)-4'-Phosphopantothenoyl-L-cysteine <=> Pantetheine 4'-phosphate + CO2 (R03269, EC 4.1.1.36). Catalysed by phosphopantothenoylcysteine decarboxylase / phosphopantothenate---cysteine ligase: coaBC.
4. Pantetheine 4'-phosphate <=> Dephospho-CoA. ATP + Pantetheine 4'-phosphate <=> Diphosphate + Dephospho-CoA (R03035, EC 2.7.7.3). Catalysed by pantetheine-phosphate adenylyltransferase: coaD (E8L99_16975).
5. Dephospho-CoA <=> CoA. ATP + Dephospho-CoA <=> ADP + CoA (R00130, EC 2.7.1.24). Catalysed by dephospho-CoA kinase: E8L99_05600.

Reaction sequence 20
1. GTP <=> (8S)-3',8-Cyclo-7,8-dihydroguanosine 5'-triphosphate. GTP + S-Adenosyl-L-methionine + Reduced acceptor <=> (8S)-3',8-Cyclo-7,8-dihydroguanosine 5'-triphosphate + 5'-Deoxyadenosine + L-Methionine + Acceptor (R09394, EC 4.1.99.22). Catalysed by GTP 3',8-cyclase: moaA (E8L99_07455), moaA (E8L99_13950).
2. (8S)-3',8-Cyclo-7,8-dihydroguanosine 5'-triphosphate <=> Precursor Z. (8S)-3',8-Cyclo-7,8-dihydroguanosine 5'-triphosphate + H2O <=> Precursor Z + Diphosphate (R11372, EC 4.6.1.17). Catalysed by cyclic pyranopterin monophosphate synthase: moaC (E8L99_17880).
3. Precursor Z <=> Molybdopterin. Precursor Z + 2 Thiocarboxy-[sulfur-carrier protein] <=> Molybdopterin + 2 Sulfur-carrier protein (R09395, EC 2.8.1.12). Catalysed by molybdopterin synthase catalytic subunit: E8L99_22195.
4. Molybdopterin <=> Adenylated molybdopterin. ATP + Molybdopterin <=> Diphosphate + Adenylated molybdopterin (R09726, EC 2.7.7.75). Catalysed by molybdopterin adenylyltransferase: E8L99_05195.
5. Adenylated molybdopterin <=> Molybdoenzyme molybdenum cofactor. Adenylated molybdopterin + Molybdate <=> Molybdoenzyme molybdenum cofactor + AMP + H2O (R09735, EC 2.10.1.1). Catalysed by molybdopterin molybdotransferase: E8L99_01980, E8L99_14935, E8L99_17885.

Reaction sequence 21
1. IMP <=> N6-(1,2-Dicarboxyethyl)-AMP. GTP + IMP + L-Aspartate <=> GDP + Orthophosphate + N6-(1,2-Dicarboxyethyl)-AMP (R01135, EC 6.3.4.4). Catalysed by adenylosuccinate synthase: E8L99_23040.
2. N6-(1,2-Dicarboxyethyl)-AMP <=> AMP. N6-(1,2-Dicarboxyethyl)-AMP <=> Fumarate + AMP (R01083, EC 4.3.2.2). Catalysed by adenylosuccinate lyase: E8L99_20690.
3. AMP <=> ADP. ATP + AMP <=> 2 ADP (R00127, EC 2.7.4.3). Catalysed by adenylate kinase: E8L99_15935.
4. ADP <=> ATP. ATP + NDP <=> ADP + Nucleoside triphosphate (R00331, EC 2.7.4.6). Catalysed by nucleoside-diphosphate kinase: E8L99_15295.

Reaction sequence 22
1. Tetrahydrofolate <=> 5,10-Methylenetetrahydrofolate. 5,10-Methylenetetrahydrofolate + Glycine + H2O <=> Tetrahydrofolate + L-Serine (R00945, EC 2.1.2.1). Catalysed by glycine hydroxymethyltransferase: E8L99_14280.
2. 5,10-Methylenetetrahydrofolate <=> 5,10-Methenyltetrahydrofolate. 5,10-Methylenetetrahydrofolate + NADP+ <=> 5,10-Methenyltetrahydrofolate + NADPH (R01220, EC 1.5.1.5). Catalysed by methylenetetrahydrofolate dehydrogenase (NADP+) / methenyltetrahydrofolate cyclohydrolase: folD (E8L99_08990).
3. 5,10-Methenyltetrahydrofolate <=> 10-Formyltetrahydrofolate. 5,10-Methenyltetrahydrofolate + H2O <=> 10-Formyltetrahydrofolate + H+ (R01655, EC 3.5.4.9). Catalysed by methylenetetrahydrofolate dehydrogenase (NADP+) / methenyltetrahydrofolate cyclohydrolase: folD.
4. 10-Formyltetrahydrofolate <=> Tetrahydrofolate. Tetrahydrofolate + Formate + ATP <=> ADP + Orthophosphate + 10-Formyltetrahydrofolate (R00943, EC 6.3.4.3). Catalysed by formate--tetrahydrofolate ligase: E8L99_09570.

Reaction sequence 23
1. Glycine + Lipoylprotein <=> [Protein]-S8-aminomethyldihydrolipoyllysine + CO2 (R03425, EC 1.4.4.2). Catalysed by glycine cleavage system P protein (glycine dehydrogenase) subunit 1: E8L99_13455; glycine cleavage system P protein (glycine dehydrogenase) subunit 2: E8L99_13460.
2. [Protein]-S8-aminomethyldihydrolipoyllysine + Tetrahydrofolate <=> Dihydrolipoylprotein + 5,10-Methylenetetrahydrofolate + Ammonia (R04125, EC 2.1.2.10). Catalysed by glycine cleavage system T protein (aminomethyltransferase): gcvT (E8L99_13445).
3. Dihydrolipoylprotein <=> Lipoylprotein. Dihydrolipoylprotein + NAD+ <=> Lipoylprotein + NADH + H+ (R03815, EC 1.8.1.4). Catalysed by dihydrolipoyl dehydrogenase: E8L99_10965, lpdA (E8L99_17490).
4. From the substrate of step 2: Glycine + Tetrahydrofolate <=> Ammonia + 5,10-Methylenetetrahydrofolate. Glycine + Tetrahydrofolate + NAD+ <=> 5,10-Methylenetetrahydrofolate + Ammonia + CO2 + NADH + H+ (R01221, EC 1.4.1.27). Catalysed by glycine cleavage system P protein (glycine dehydrogenase) subunit 1: E8L99_13455; glycine cleavage system P protein (glycine dehydrogenase) subunit 2: E8L99_13460; dihydrolipoyl dehydrogenase: E8L99_10965, lpdA; glycine cleavage system T protein (aminomethyltransferase): gcvT; glycine cleavage system H protein: gcvH (E8L99_13450).

Reaction sequence 24
1. Nitrate <=> Nitrite. Nitrite + Acceptor + H2O <=> Nitrate + Reduced acceptor (R00798, EC 1.7.99.-). Catalysed by nitrate reductase / nitrite oxidoreductase, alpha subunit: E8L99_07425; nitrate reductase / nitrite oxidoreductase, beta subunit: narH (E8L99_07430); assimilatory nitrate reductase catalytic subunit: E8L99_05380; nitrate reductase gamma subunit: narI (E8L99_07440).
2. Nitrite <=> Ammonia. Ammonia + 2 H2O + 6 Oxidized ferredoxin <=> Nitrite + 6 Reduced ferredoxin + 6 H+ (R00790, EC 1.7.7.1). Catalysed by ferredoxin-nitrite reductase: E8L99_17385. Alternatively: Ammonia + 3 NAD+ + 2 H2O <=> Nitrite + 3 NADH + 3 H+ (R00787, EC 1.7.1.4). Catalysed by nitrite reductase [NAD(P)H] large subunit: E8L99_05375. Alternatively: Ammonia + 3 NADP+ + 2 H2O <=> Nitrite + 3 NADPH + 3 H+ (R00789, EC 1.7.1.4). Catalysed by nitrite reductase [NAD(P)H] large subunit: E8L99_05375.

Reaction sequence 25
1. 3-Methyl-2-oxobutanoic acid + Acetyl-CoA <=> alpha-Isopropylmalate. alpha-Isopropylmalate + CoA <=> Acetyl-CoA + 3-Methyl-2-oxobutanoic acid + H2O (R01213, EC 2.3.3.13). Catalysed by 2-isopropylmalate synthase: E8L99_09025, E8L99_14160.
2. alpha-Isopropylmalate => (2R,3S)-3-Isopropylmalate. alpha-Isopropylmalate <=> 2-Isopropylmaleate + H2O (R03968, EC 4.2.1.33). Catalysed by 3-isopropylmalate/(R)-2-methylmalate dehydratase large subunit: leuC (E8L99_02390), leuC (E8L99_14530), E8L99_19870; 3-isopropylmalate/(R)-2-methylmalate dehydratase small subunit: leuD (E8L99_02880), leuD (E8L99_14525), E8L99_19865. Then: (2R,3S)-3-Isopropylmalate <=> 2-Isopropylmaleate + H2O (R04001, EC 4.2.1.33). Catalysed by 3-isopropylmalate/(R)-2-methylmalate dehydratase large subunit: leuC, E8L99_19870; 3-isopropylmalate/(R)-2-methylmalate dehydratase small subunit: leuD, E8L99_19865.
3. (2R,3S)-3-Isopropylmalate <=> 4-Methyl-2-oxopentanoate. (2R,3S)-3-Isopropylmalate + NAD+ <=> (2S)-2-Isopropyl-3-oxosuccinate + NADH + H+ (R04426, EC 1.1.1.85). Catalysed by 3-isopropylmalate dehydrogenase: leuB (E8L99_03665). Then: 4-Methyl-2-oxopentanoate + CO2 <=> (2S)-2-Isopropyl-3-oxosuccinate (R01652). Non-enzymatic.

Reaction sequence 26 (genes listed for only part of it)
1. Acetyl-CoA <=> Malonyl-CoA. ATP + Acetyl-CoA + HCO3- <=> ADP + Orthophosphate + Malonyl-CoA (R00742, EC 6.4.1.2). Catalysed by acetyl-CoA carboxylase, biotin carboxylase subunit: accC (E8L99_16060); acetyl-CoA carboxylase carboxyl transferase subunit alpha: E8L99_04110; acetyl-CoA carboxylase carboxyl transferase subunit beta: E8L99_13645; acetyl-CoA carboxylase biotin carboxyl carrier protein: accB (E8L99_16065); acetyl-CoA/propionyl-CoA/long-chain acyl-CoA carboxylase, biotin carboxylase, biotin carboxyl carrier protein: E8L99_19520.
2. Malonyl-CoA <=> Malonyl-[acyl-carrier protein]. Malonyl-CoA + Acyl-carrier protein <=> CoA + Malonyl-[acyl-carrier protein] (R01626, EC 2.3.1.39). Catalysed by [acyl-carrier-protein] S-malonyltransferase: fabD (E8L99_15180).
3. From the substrate of step 1: Acetyl-CoA <=> Acetyl-[acyl-carrier protein]. Reaction R01624.
4. Acetyl-[acyl-carrier protein] + Malonyl-[acyl-carrier protein] <=> Acetoacetyl-[acp]. Reaction R04355 (fabB, fabF, E8L99_21745, E8L99_21750), as in step 1 of reaction sequence 1.
Alternative to steps 3-4: Acetyl-CoA + Malonyl-[acyl-carrier protein] <=> Acetoacetyl-[acp]. Acetyl-CoA + Malonyl-[acyl-carrier protein] <=> Acetoacetyl-[acp] + CoA + CO2 (R10707, EC 2.3.1.180). Catalysed by 3-oxoacyl-[acyl-carrier-protein] synthase III: E8L99_16115.

Reaction sequence 27
1. D-Glucose 1-phosphate <=> dTDP-glucose. dTTP + D-Glucose 1-phosphate <=> Diphosphate + dTDP-glucose (R02328, EC 2.7.7.24). Catalysed by glucose-1-phosphate thymidylyltransferase: rfbA (E8L99_21600).
2. dTDP-glucose <=> dTDP-4-oxo-6-deoxy-D-glucose. dTDP-glucose <=> dTDP-4-oxo-6-deoxy-D-glucose + H2O (R06513, EC 4.2.1.46). Catalysed by dTDP-glucose 4,6-dehydratase: rfbB (E8L99_21590).
3. dTDP-4-oxo-6-deoxy-D-glucose <=> dTDP-4-dehydro-beta-L-rhamnose (R06514, EC 5.1.3.13). Catalysed by dTDP-4-dehydrorhamnose 3,5-epimerase: rfbC (E8L99_21485).
4. dTDP-4-dehydro-beta-L-rhamnose <=> dTDP-L-rhamnose. dTDP-L-rhamnose + NADP+ <=> dTDP-4-dehydro-beta-L-rhamnose + NADPH + H+ (R02777, EC 1.1.1.133). Catalysed by dTDP-4-dehydrorhamnose reductase: rfbD (E8L99_21595).

Reaction sequence 28
1. Octanoyl-[acp] <=> [Lipoyl-carrier protein E2]-N6-octanoyl-L-lysine. Octanoyl-[acp] + Lipoyl-carrier protein E2 <=> [Lipoyl-carrier protein E2]-N6-octanoyl-L-lysine + Acyl-carrier protein (R12427, EC 2.3.1.181). Catalysed by lipoyl(octanoyl) transferase: lipB (E8L99_15420).
2. [Lipoyl-carrier protein E2]-N6-octanoyl-L-lysine <=> Enzyme N6-(dihydrolipoyl)lysine. [Lipoyl-carrier protein E2]-N6-octanoyl-L-lysine + [Fe-S] cluster scaffold protein carrying a [4Fe-4S]2+ cluster + 2 S-Adenosyl-L-methionine + 2 Reduced [2Fe-2S] ferredoxin + 8 H+ <=> Enzyme N6-(dihydrolipoyl)lysine + [Fe-S] cluster scaffold protein + 2 Hydrogen sulfide + 4 Fe2+ + 2 L-Methionine + 2 5'-Deoxyadenosine + 2 Oxidized [2Fe-2S] ferredoxin (R12423, EC 2.8.1.8). Catalysed by lipoyl synthase: lipA (E8L99_17815).
3. From the substrate of step 1: Octanoyl-[acp] <=> [Glycine cleavage system H]-N6-octanoyl-L-lysine. Octanoyl-[acp] + Glycine cleavage system H <=> [Glycine cleavage system H]-N6-octanoyl-L-lysine + Acyl-carrier protein (R12428, EC 2.3.1.181). Catalysed by lipoyl(octanoyl) transferase: lipB.
4. [Glycine cleavage system H]-N6-octanoyl-L-lysine <=> Dihydrolipoylprotein. [Glycine cleavage system H]-N6-octanoyl-L-lysine + [Fe-S] cluster scaffold protein carrying a [4Fe-4S]2+ cluster + 2 S-Adenosyl-L-methionine + 2 Reduced [2Fe-2S] ferredoxin + 8 H+ <=> Dihydrolipoylprotein + [Fe-S] cluster scaffold protein + 2 Hydrogen sulfide + 4 Fe2+ + 2 L-Methionine + 2 5'-Deoxyadenosine + 2 Oxidized [2Fe-2S] ferredoxin (R12424, EC 2.8.1.8). Catalysed by lipoyl synthase: lipA.

Reaction sequence 29
1. 5-(2-Hydroxyethyl)-4-methylthiazole <=> 4-Methyl-5-(2-phosphooxyethyl)thiazole. ATP + 5-(2-Hydroxyethyl)-4-methylthiazole <=> ADP + 4-Methyl-5-(2-phosphooxyethyl)thiazole (R04448, EC 2.7.1.50). Catalysed by hydroxyethylthiazole kinase: thiM (E8L99_21355).
2. New starting compound: 4-Amino-5-hydroxymethyl-2-methylpyrimidine <=> 4-Amino-2-methyl-5-(phosphooxymethyl)pyrimidine. ATP + 4-Amino-5-hydroxymethyl-2-methylpyrimidine <=> ADP + 4-Amino-2-methyl-5-(phosphooxymethyl)pyrimidine (R03471, EC 2.7.1.49). Catalysed by hydroxymethylpyrimidine/phosphomethylpyrimidine kinase: thiD (E8L99_21350).
3. 4-Amino-2-methyl-5-(phosphooxymethyl)pyrimidine <=> 4-Amino-5-hydroxymethyl-2-methylpyrimidine diphosphate. ATP + 4-Amino-2-methyl-5-(phosphooxymethyl)pyrimidine <=> ADP + 4-Amino-5-hydroxymethyl-2-methylpyrimidine diphosphate (R04509, EC 2.7.4.7). Catalysed by hydroxymethylpyrimidine/phosphomethylpyrimidine kinase: thiD.
4. 4-Amino-5-hydroxymethyl-2-methylpyrimidine diphosphate + 4-Methyl-5-(2-phosphooxyethyl)thiazole <=> Thiamin monophosphate. 4-Amino-5-hydroxymethyl-2-methylpyrimidine diphosphate + 4-Methyl-5-(2-phosphooxyethyl)thiazole <=> Diphosphate + Thiamin monophosphate (R03223, EC 2.5.1.3). Catalysed by thiamine-phosphate pyrophosphorylase: E8L99_06375, E8L99_13795.

Name of this pathway: Metabolic pathways - Phreatobacter aquaticus
KEGG pathway paqt01100
